Cardiolipin Biosynthesis CL(a-15:0/16:0/i-18:0/i-18:0) (SMP0235085)

Organism: Homo sapiens
Category: Metabolite Pathway / Metabolic

Description:
Cardiolipin (CL) is an important component of the inner mitochondrial membrane where it constitutes about 20% of the total lipid composition. It is essential for the optimal function of numerous enzymes that are involved in mitochondrial energy metabolism (Wikipedia). Cardiolipin biosynthesis occurs mainly in the mitochondria, but there also exists an alternative synthesis route for CDP-diacylglycerol that takes place in the endoplasmic reticulum. This second route may supplement this pathway. All membrane-localized enzymes are coloured dark green in the image. First, dihydroxyacetone phosphate (or glycerone phosphate) from glycolysis is used by the cytosolic enzyme glycerol-3-phosphate dehydrogenase [NAD(+)] to synthesize sn-glycerol 3-phosphate. Second, the mitochondrial outer membrane enzyme glycerol-3-phosphate acyltransferase esterifies an acyl-group to the sn-1 position of sn-glycerol 3-phosphate to form 1-acyl-sn-glycerol 3-phosphate (lysophosphatidic acid or LPA). Third, the enzyme 1-acyl-sn-glycerol-3-phosphate acyltransferase converts LPA into phosphatidic acid (PA or 1,2-diacyl-sn-glycerol 3-phosphate) by esterifying an acyl-group to the sn-2 position of the glycerol backbone. PA is then transferred to the inner mitochondrial membrane to continue cardiolipin synthesis. Fourth, magnesium-dependent phosphatidate cytidylyltransferase catalyzes the conversion of PA into CDP-diacylglycerol. Fifth, CDP-diacylglycerol--glycerol-3-phosphate 3-phosphatidyltransferase synthesizes phosphatidylglycerophosphate (PGP). Sixth, phosphatidylglycerophosphatase and protein-tyrosine phosphatase dephosphorylates PGP to form phosphatidylglycerol (PG). Last, cardiolipin synthase catalyzes the synthesis of cardiolipin by transferring a phosphatidyl group from a second CDP-diacylglycerol to PG. It requires a divalent metal cation cofactor.

Proteins:
Glycerol-3-phosphate dehydrogenase [NAD(+)], cytoplasmic (GPD1, P21695); 1-Acyl-sn-glycerol-3-phosphate acyltransferase epsilon (AGPAT5, Q9NUQ2); Phosphatidate cytidylyltransferase 2 (CDS2, O95674); CDP-diacylglycerol--glycerol-3-phosphate 3-phosphatidyltransferase, mitochondrial (PGS1, Q32NB8); Phosphatidylglycerophosphatase and protein-tyrosine phosphatase 1 (PTPMT1, Q8WUK0); Cardiolipin synthase (CRLS1, Q9UJA2); Glycerol-3-phosphate acyltransferase

Genes in the diagram:
GPAM

Metabolites:
Anteisopentadecanoyl-CoA; CDP-DG(i-18:0/i-18:0); Coenzyme A; Cytidine monophosphate; Cytidine triphosphate; Dihydroxyacetone phosphate; Glycerol 3-phosphate; Hydrogen Ion; NAD; NADH; PG(16:0/16:0); Phosphate; Pyrophosphate; Water

Reactions among these elements:
1. Dihydroxyacetone phosphate + NADH => Glycerol 3-phosphate + NAD; enzyme: Glycerol-3-phosphate dehydrogenase [NAD(+)], cytoplasmic (GPD1)

References:
PMID 16678169, PMID 21173190, PMID 22409430, PMID 18238778, PMID 16460752, PMID 24549054, PMID 7772607, PMID 14702039, PMID 17974005